Saccharomyces cerevisiae S288c (matthiaskoenig/cy3sbml): Cell Envelope Biosynthesis
Organism: Saccharomyces cerevisiae S288C
9 reactions and 9 genes.
The model file names no subsystems; reactions are grouped by the subsystem or pathway that their identifiers have in BiGG, VMH, KEGG or MetaCyc, so a group may be only a fragment of its pathway.

1. fatty-acyl-ACP hydrolase (FA120ACPHi), EC 3.1.2.21
   H2O + Dodecanoyl-ACP (n-C12:0ACP) ⇌ acyl carrier protein + H+ + Dodecanoate (n-C12:0)  (cytosol)
   Genes: FAS1 and FAS2

2. fatty-acyl-ACP hydrolase (FA140ACPHi), EC 3.1.2.14
   H2O + Myristoyl-ACP (n-C14:0ACP) ⇌ acyl carrier protein + H+ + tetradecanoate (n-C14:0)  (cytosol)
   Genes: FAS1 and FAS2

3. fatty-acyl-ACP hydrolase (FA141ACPHi), EC 3.1.2.14
   H2O + cis-tetradec-7-enoyl-[acyl-carrier protein] (n-C14:1) ⇌ acyl carrier protein + H+ + tetradecenoate (n-C14:1)  (cytosol)
   Genes: FAS1 and FAS2

4. fatty-acyl-ACP hydrolase (FA160ACPHi), EC 3.1.2.14
   H2O + Palmitoyl-ACP (n-C16:0ACP) ⇌ acyl carrier protein + Hexadecanoate (n-C16:0) + H+  (cytosol)
   Genes: FAS1 and FAS2

5. fatty-acyl-ACP hydrolase (FA161ACPHi), EC 3.1.2.14
   H2O + cis-hexadec-9-enoyl-[acyl-carrier protein] (n-C16:1) ⇌ acyl carrier protein + H+ + Hexadecenoate (n-C16:1)  (cytosol)
   Genes: FAS1 and FAS2

6. UTP-glucose-1-phosphate uridylyltransferase (irreversible) (GALUi), EC 2.7.7.64, 2.7.7.9
   UTP + H+ + D-Glucose 1-phosphate ⇌ Diphosphate + UDPglucose  (cytosol)
   Genes: UGP1 or YHL012W

7. glutamine-fructose-6-phosphate transaminase (GF6PTA), EC 2.6.1.16
   L-Glutamine + D-Fructose 6-phosphate → L-Glutamate + D-Glucosamine 6-phosphate  (cytosol)
   Genes: YMR085W or GFA1 or YMR084W

8. phosphoglucosamine mutase (PGAMT), EC 5.4.2.10
   D-Glucosamine 1-phosphate ⇌ D-Glucosamine 6-phosphate  (cytosol)
   Genes: PCM1

9. myo-inositol 1-phosphatase (MI1PP), EC 3.1.3.25
   H2O + 1D-myo-Inositol 1-phosphate → Phosphate + myo-Inositol  (cytosol)
   Genes: INM1